A KEGG organism pathway
Organism: Sphingopyxis sp. BSN-002 (Prokaryotes > Bacteria > Alphaproteobacteria > Sphingopyxis) (part 1 of 7)
Projected from a reference pathway through KEGG orthologs, so not all of it need apply to this organism.

Reaction sequence 1
(1) Acetyl-[acyl-carrier protein] + Malonyl-[acyl-carrier protein] <=> Acetoacetyl-[acp]. Acetyl-[acyl-carrier protein] + Malonyl-[acyl-carrier protein] <=> Acetoacetyl-[acp] + CO2 + Acyl-carrier protein (R04355, EC 2.3.1.179). Catalysed by 3-oxoacyl-[acyl-carrier-protein] synthase II: fabF (L7H23_17860).
(2) Acetoacetyl-[acp] <=> (3R)-3-Hydroxybutanoyl-[acyl-carrier protein]. (3R)-3-Hydroxybutanoyl-[acyl-carrier protein] + NADP+ <=> Acetoacetyl-[acp] + NADPH + H+ (R04533, EC 1.1.1.100). Catalysed by 3-oxoacyl-[acyl-carrier protein] reductase: L7H23_03435, fabG (L7H23_05985), L7H23_09760, L7H23_10975, L7H23_11235, L7H23_13345, L7H23_14005, L7H23_14885, L7H23_16380.
(3) (3R)-3-Hydroxybutanoyl-[acyl-carrier protein] <=> But-2-enoyl-[acyl-carrier protein]. (3R)-3-Hydroxybutanoyl-[acyl-carrier protein] <=> But-2-enoyl-[acyl-carrier protein] + H2O (R04428, EC 4.2.1.59). Catalysed by 3-hydroxyacyl-[acyl-carrier-protein] dehydratase: fabZ (L7H23_06290).
(4) But-2-enoyl-[acyl-carrier protein] <=> Butyryl-[acp]. Butyryl-[acp] + NAD+ <=> But-2-enoyl-[acyl-carrier protein] + NADH + H+ (R04429, EC 1.3.1.9). Catalysed by enoyl-[acyl-carrier protein] reductase I: fabI (L7H23_17280); enoyl-[acyl-carrier protein] reductase II: L7H23_06680. Alternatively: Butyryl-[acp] + NADP+ <=> But-2-enoyl-[acyl-carrier protein] + NADPH + H+ (R04430, EC 1.3.1.10). Catalysed by enoyl-[acyl-carrier protein] reductase I: fabI.
(5) Butyryl-[acp] + Malonyl-[acyl-carrier protein] <=> 3-Oxohexanoyl-[acp]. Butyryl-[acp] + Malonyl-[acyl-carrier protein] <=> 3-Oxohexanoyl-[acp] + CO2 + Acyl-carrier protein (R04952, EC 2.3.1.179). Catalysed by 3-oxoacyl-[acyl-carrier-protein] synthase II: fabF.
(6) 3-Oxohexanoyl-[acp] <=> (3R)-3-Hydroxyhexanoyl-[acyl-carrier protein]. (3R)-3-Hydroxyhexanoyl-[acyl-carrier protein] + NADP+ <=> 3-Oxohexanoyl-[acp] + NADPH + H+ (R04953, EC 1.1.1.100). Catalysed by 3-oxoacyl-[acyl-carrier protein] reductase: L7H23_03435, fabG, L7H23_09760, L7H23_10975, L7H23_11235, L7H23_13345, L7H23_14005, L7H23_14885, L7H23_16380.
(7) (3R)-3-Hydroxyhexanoyl-[acyl-carrier protein] <=> trans-Hex-2-enoyl-[acp]. (3R)-3-Hydroxyhexanoyl-[acyl-carrier protein] <=> trans-Hex-2-enoyl-[acp] + H2O (R04954, EC 4.2.1.59). Catalysed by 3-hydroxyacyl-[acyl-carrier-protein] dehydratase: fabZ.
(8) trans-Hex-2-enoyl-[acp] <=> Hexanoyl-[acp]. Hexanoyl-[acp] + NAD+ <=> trans-Hex-2-enoyl-[acp] + NADH + H+ (R04955, EC 1.3.1.9). Catalysed by enoyl-[acyl-carrier protein] reductase I: fabI; enoyl-[acyl-carrier protein] reductase II: L7H23_06680. Alternatively: Hexanoyl-[acp] + NADP+ <=> trans-Hex-2-enoyl-[acp] + NADPH + H+ (R04956, EC 1.3.1.10). Catalysed by enoyl-[acyl-carrier protein] reductase I: fabI.
(9) Hexanoyl-[acp] + Malonyl-[acyl-carrier protein] <=> 3-Oxooctanoyl-[acp]. Hexanoyl-[acp] + Malonyl-[acyl-carrier protein] <=> 3-Oxooctanoyl-[acp] + CO2 + Acyl-carrier protein (R04957, EC 2.3.1.179). Catalysed by 3-oxoacyl-[acyl-carrier-protein] synthase II: fabF.
(10) 3-Oxooctanoyl-[acp] <=> (3R)-3-Hydroxyoctanoyl-[acyl-carrier protein]. (3R)-3-Hydroxyoctanoyl-[acyl-carrier protein] + NADP+ <=> 3-Oxooctanoyl-[acp] + NADPH + H+ (R04536, EC 1.1.1.100). Catalysed by 3-oxoacyl-[acyl-carrier protein] reductase: L7H23_03435, fabG, L7H23_09760, L7H23_10975, L7H23_11235, L7H23_13345, L7H23_14005, L7H23_14885, L7H23_16380.
(11) (3R)-3-Hydroxyoctanoyl-[acyl-carrier protein] <=> trans-Oct-2-enoyl-[acp]. (3R)-3-Hydroxyoctanoyl-[acyl-carrier protein] <=> trans-Oct-2-enoyl-[acp] + H2O (R04537, EC 4.2.1.59). Catalysed by 3-hydroxyacyl-[acyl-carrier-protein] dehydratase: fabZ.
(12) trans-Oct-2-enoyl-[acp] <=> Octanoyl-[acp]. Octanoyl-[acp] + NAD+ <=> trans-Oct-2-enoyl-[acp] + NADH + H+ (R04958, EC 1.3.1.9). Catalysed by enoyl-[acyl-carrier protein] reductase I: fabI; enoyl-[acyl-carrier protein] reductase II: L7H23_06680. Alternatively: Octanoyl-[acp] + NADP+ <=> trans-Oct-2-enoyl-[acp] + NADPH + H+ (R04959, EC 1.3.1.10). Catalysed by enoyl-[acyl-carrier protein] reductase I: fabI.
(13) Octanoyl-[acp] + Malonyl-[acyl-carrier protein] <=> 3-Oxodecanoyl-[acp]. Octanoyl-[acp] + Malonyl-[acyl-carrier protein] <=> 3-Oxodecanoyl-[acp] + CO2 + Acyl-carrier protein (R04960, EC 2.3.1.179). Catalysed by 3-oxoacyl-[acyl-carrier-protein] synthase II: fabF.
(14) 3-Oxodecanoyl-[acp] <=> (3R)-3-Hydroxydecanoyl-[acyl-carrier protein]. (3R)-3-Hydroxydecanoyl-[acyl-carrier protein] + NADP+ <=> 3-Oxodecanoyl-[acp] + NADPH (R04534, EC 1.1.1.100). Catalysed by 3-oxoacyl-[acyl-carrier protein] reductase: L7H23_03435, fabG, L7H23_09760, L7H23_10975, L7H23_11235, L7H23_13345, L7H23_14005, L7H23_14885, L7H23_16380.
(15) (3R)-3-Hydroxydecanoyl-[acyl-carrier protein] <=> trans-Dec-2-enoyl-[acp]. (3R)-3-Hydroxydecanoyl-[acyl-carrier protein] <=> trans-Dec-2-enoyl-[acp] + H2O (R04535, EC 4.2.1.59). Catalysed by 3-hydroxyacyl-[acyl-carrier-protein] dehydratase: fabZ.
(16) trans-Dec-2-enoyl-[acp] <=> Decanoyl-[acp]. Decanoyl-[acp] + NAD+ <=> trans-Dec-2-enoyl-[acp] + NADH + H+ (R04961, EC 1.3.1.9). Catalysed by enoyl-[acyl-carrier protein] reductase I: fabI; enoyl-[acyl-carrier protein] reductase II: L7H23_06680. Alternatively: Decanoyl-[acp] + NADP+ <=> trans-Dec-2-enoyl-[acp] + NADPH + H+ (R04962, EC 1.3.1.10). Catalysed by enoyl-[acyl-carrier protein] reductase I: fabI.
(17) Decanoyl-[acp] + Malonyl-[acyl-carrier protein] <=> 3-Oxododecanoyl-[acp]. Decanoyl-[acp] + Malonyl-[acyl-carrier protein] <=> 3-Oxododecanoyl-[acp] + CO2 + Acyl-carrier protein (R04963, EC 2.3.1.179). Catalysed by 3-oxoacyl-[acyl-carrier-protein] synthase II: fabF.
(18) 3-Oxododecanoyl-[acp] <=> (3R)-3-Hydroxydodecanoyl-[acyl-carrier protein]. (3R)-3-Hydroxydodecanoyl-[acyl-carrier protein] + NADP+ <=> 3-Oxododecanoyl-[acp] + NADPH + H+ (R04964, EC 1.1.1.100). Catalysed by 3-oxoacyl-[acyl-carrier protein] reductase: L7H23_03435, fabG, L7H23_09760, L7H23_10975, L7H23_11235, L7H23_13345, L7H23_14005, L7H23_14885, L7H23_16380.
(19) (3R)-3-Hydroxydodecanoyl-[acyl-carrier protein] <=> trans-Dodec-2-enoyl-[acp]. (3R)-3-Hydroxydodecanoyl-[acyl-carrier protein] <=> trans-Dodec-2-enoyl-[acp] + H2O (R04965, EC 4.2.1.59). Catalysed by 3-hydroxyacyl-[acyl-carrier-protein] dehydratase: fabZ.
(20) trans-Dodec-2-enoyl-[acp] <=> Dodecanoyl-[acyl-carrier protein]. Dodecanoyl-[acyl-carrier protein] + NAD+ <=> trans-Dodec-2-enoyl-[acp] + NADH + H+ (R04724, EC 1.3.1.9). Catalysed by enoyl-[acyl-carrier protein] reductase I: fabI; enoyl-[acyl-carrier protein] reductase II: L7H23_06680. Alternatively: Dodecanoyl-[acyl-carrier protein] + NADP+ <=> trans-Dodec-2-enoyl-[acp] + NADPH + H+ (R04725, EC 1.3.1.10). Catalysed by enoyl-[acyl-carrier protein] reductase I: fabI.
(21) Dodecanoyl-[acyl-carrier protein] + Malonyl-[acyl-carrier protein] <=> 3-Oxotetradecanoyl-[acp]. Dodecanoyl-[acyl-carrier protein] + Malonyl-[acyl-carrier protein] <=> 3-Oxotetradecanoyl-[acp] + CO2 + Acyl-carrier protein (R04726, EC 2.3.1.179). Catalysed by 3-oxoacyl-[acyl-carrier-protein] synthase II: fabF.
(22) 3-Oxotetradecanoyl-[acp] <=> (3R)-3-Hydroxytetradecanoyl-[acyl-carrier protein]. (3R)-3-Hydroxytetradecanoyl-[acyl-carrier protein] + NADP+ <=> 3-Oxotetradecanoyl-[acp] + NADPH + H+ (R04566, EC 1.1.1.100). Catalysed by 3-oxoacyl-[acyl-carrier protein] reductase: L7H23_03435, fabG, L7H23_09760, L7H23_10975, L7H23_11235, L7H23_13345, L7H23_14005, L7H23_14885, L7H23_16380.
(23) (3R)-3-Hydroxytetradecanoyl-[acyl-carrier protein] <=> trans-Tetradec-2-enoyl-[acp]. (3R)-3-Hydroxytetradecanoyl-[acyl-carrier protein] <=> trans-Tetradec-2-enoyl-[acp] + H2O (R04568, EC 4.2.1.59). Catalysed by 3-hydroxyacyl-[acyl-carrier-protein] dehydratase: fabZ.
(24) trans-Tetradec-2-enoyl-[acp] <=> Tetradecanoyl-[acp]. Tetradecanoyl-[acp] + NAD+ <=> trans-Tetradec-2-enoyl-[acp] + NADH + H+ (R04966, EC 1.3.1.9). Catalysed by enoyl-[acyl-carrier protein] reductase I: fabI; enoyl-[acyl-carrier protein] reductase II: L7H23_06680. Alternatively: Tetradecanoyl-[acp] + NADP+ <=> trans-Tetradec-2-enoyl-[acp] + NADPH + H+ (R04967, EC 1.3.1.10). Catalysed by enoyl-[acyl-carrier protein] reductase I: fabI.
(25) Tetradecanoyl-[acp] + Malonyl-[acyl-carrier protein] <=> 3-Oxohexadecanoyl-[acp]. Tetradecanoyl-[acp] + Malonyl-[acyl-carrier protein] <=> 3-Oxohexadecanoyl-[acp] + CO2 + Acyl-carrier protein (R04968, EC 2.3.1.179). Catalysed by 3-oxoacyl-[acyl-carrier-protein] synthase II: fabF.
(26) 3-Oxohexadecanoyl-[acp] <=> (3R)-3-Hydroxypalmitoyl-[acyl-carrier protein]. (3R)-3-Hydroxypalmitoyl-[acyl-carrier protein] + NADP+ <=> 3-Oxohexadecanoyl-[acp] + NADPH + H+ (R04543, EC 1.1.1.100). Catalysed by 3-oxoacyl-[acyl-carrier protein] reductase: L7H23_03435, fabG, L7H23_09760, L7H23_10975, L7H23_11235, L7H23_13345, L7H23_14005, L7H23_14885, L7H23_16380.
(27) (3R)-3-Hydroxypalmitoyl-[acyl-carrier protein] <=> trans-Hexadec-2-enoyl-[acp]. (3R)-3-Hydroxypalmitoyl-[acyl-carrier protein] <=> trans-Hexadec-2-enoyl-[acp] + H2O (R04544, EC 4.2.1.59). Catalysed by 3-hydroxyacyl-[acyl-carrier-protein] dehydratase: fabZ.
(28) trans-Hexadec-2-enoyl-[acp] <=> Hexadecanoyl-[acp]. Hexadecanoyl-[acp] + NAD+ <=> trans-Hexadec-2-enoyl-[acp] + NADH + H+ (R04969, EC 1.3.1.9). Catalysed by enoyl-[acyl-carrier protein] reductase I: fabI; enoyl-[acyl-carrier protein] reductase II: L7H23_06680. Alternatively: Hexadecanoyl-[acp] + NADP+ <=> trans-Hexadec-2-enoyl-[acp] + NADPH + H+ (R04970, EC 1.3.1.10). Catalysed by enoyl-[acyl-carrier protein] reductase I: fabI.

Reaction sequence 2
(1) Palmitoyl-CoA <=> trans-Hexadec-2-enoyl-CoA. Palmitoyl-CoA + FAD <=> trans-Hexadec-2-enoyl-CoA + FADH2 (R01279, EC 1.3.8.7, 1.3.8.8). Catalysed by acyl-CoA dehydrogenase: L7H23_02240, L7H23_03660, L7H23_03665, L7H23_11725, L7H23_11740, L7H23_12500, L7H23_13695, L7H23_16385; long-chain-acyl-CoA dehydrogenase: L7H23_08250.
(2) trans-Hexadec-2-enoyl-CoA <=> (S)-3-Hydroxyhexadecanoyl-CoA. (S)-3-Hydroxyhexadecanoyl-CoA <=> trans-Hexadec-2-enoyl-CoA + H2O (R04738, EC 4.2.1.17). Catalysed by enoyl-CoA hydratase: L7H23_11675.
(3) (S)-3-Hydroxyhexadecanoyl-CoA <=> 3-Oxopalmitoyl-CoA. (S)-3-Hydroxyhexadecanoyl-CoA + NAD+ <=> 3-Oxopalmitoyl-CoA + NADH + H+ (R04737, EC 1.1.1.35). Catalysed by 3-hydroxyacyl-CoA dehydrogenase: L7H23_11690.
(4) 3-Oxopalmitoyl-CoA <=> Tetradecanoyl-CoA + Acetyl-CoA. Tetradecanoyl-CoA + Acetyl-CoA <=> CoA + 3-Oxopalmitoyl-CoA (R03991, EC 2.3.1.16). Catalysed by acetyl-CoA acyltransferase: L7H23_07685, L7H23_08245.
(5) Tetradecanoyl-CoA <=> trans-Tetradec-2-enoyl-CoA. Tetradecanoyl-CoA + FAD <=> trans-Tetradec-2-enoyl-CoA + FADH2 (R03990, EC 1.3.8.7, 1.3.8.8). Catalysed by acyl-CoA dehydrogenase: L7H23_02240, L7H23_03660, L7H23_03665, L7H23_11725, L7H23_11740, L7H23_12500, L7H23_13695, L7H23_16385; long-chain-acyl-CoA dehydrogenase: L7H23_08250.
(6) trans-Tetradec-2-enoyl-CoA <=> (S)-3-Hydroxytetradecanoyl-CoA. (S)-3-Hydroxytetradecanoyl-CoA <=> trans-Tetradec-2-enoyl-CoA + H2O (R04740, EC 4.2.1.17). Catalysed by enoyl-CoA hydratase: L7H23_11675.
(7) (S)-3-Hydroxytetradecanoyl-CoA <=> 3-Oxotetradecanoyl-CoA. (S)-3-Hydroxytetradecanoyl-CoA + NAD+ <=> 3-Oxotetradecanoyl-CoA + NADH (R04739, EC 1.1.1.35). Catalysed by 3-hydroxyacyl-CoA dehydrogenase: L7H23_11690.
(8) 3-Oxotetradecanoyl-CoA <=> Lauroyl-CoA + Acetyl-CoA. Lauroyl-CoA + Acetyl-CoA <=> CoA + 3-Oxotetradecanoyl-CoA (R03858, EC 2.3.1.16). Catalysed by acetyl-CoA acyltransferase: L7H23_07685, L7H23_08245.
(9) Lauroyl-CoA <=> 2-trans-Dodecenoyl-CoA. Lauroyl-CoA + FAD <=> 2-trans-Dodecenoyl-CoA + FADH2 (R03857, EC 1.3.8.7, 1.3.8.8). Catalysed by acyl-CoA dehydrogenase: L7H23_02240, L7H23_03660, L7H23_03665, L7H23_11725, L7H23_11740, L7H23_12500, L7H23_13695, L7H23_16385; long-chain-acyl-CoA dehydrogenase: L7H23_08250.
(10) 2-trans-Dodecenoyl-CoA <=> (S)-3-Hydroxydodecanoyl-CoA. (S)-3-Hydroxydodecanoyl-CoA <=> 2-trans-Dodecenoyl-CoA + H2O (R04170, EC 4.2.1.17). Catalysed by enoyl-CoA hydratase: L7H23_11675.
(11) (S)-3-Hydroxydodecanoyl-CoA <=> 3-Oxododecanoyl-CoA. (S)-3-Hydroxydodecanoyl-CoA + NAD+ <=> 3-Oxododecanoyl-CoA + NADH + H+ (R04741, EC 1.1.1.35). Catalysed by 3-hydroxyacyl-CoA dehydrogenase: L7H23_11690.
(12) 3-Oxododecanoyl-CoA <=> Decanoyl-CoA + Acetyl-CoA. Decanoyl-CoA + Acetyl-CoA <=> CoA + 3-Oxododecanoyl-CoA (R04742, EC 2.3.1.16). Catalysed by acetyl-CoA acyltransferase: L7H23_07685, L7H23_08245.
(13) Decanoyl-CoA <=> trans-Dec-2-enoyl-CoA. Decanoyl-CoA + FAD <=> trans-Dec-2-enoyl-CoA + FADH2 (R04754, EC 1.3.8.7, 1.3.8.8). Catalysed by acyl-CoA dehydrogenase: L7H23_02240, L7H23_03660, L7H23_03665, L7H23_11725, L7H23_11740, L7H23_12500, L7H23_13695, L7H23_16385; long-chain-acyl-CoA dehydrogenase: L7H23_08250.
(14) trans-Dec-2-enoyl-CoA <=> (S)-Hydroxydecanoyl-CoA. (S)-Hydroxydecanoyl-CoA <=> trans-Dec-2-enoyl-CoA + H2O (R04744, EC 4.2.1.17). Catalysed by enoyl-CoA hydratase: L7H23_11675.
(15) (S)-Hydroxydecanoyl-CoA <=> 3-Oxodecanoyl-CoA. (S)-Hydroxydecanoyl-CoA + NAD+ <=> 3-Oxodecanoyl-CoA + NADH + H+ (R04743, EC 1.1.1.35). Catalysed by 3-hydroxyacyl-CoA dehydrogenase: L7H23_11690.
(16) 3-Oxodecanoyl-CoA <=> Octanoyl-CoA + Acetyl-CoA. Octanoyl-CoA + Acetyl-CoA <=> CoA + 3-Oxodecanoyl-CoA (R03778, EC 2.3.1.16). Catalysed by acetyl-CoA acyltransferase: L7H23_07685, L7H23_08245.
(17) Octanoyl-CoA <=> trans-Oct-2-enoyl-CoA. Octanoyl-CoA + FAD <=> trans-Oct-2-enoyl-CoA + FADH2 (R03777, EC 1.3.8.7, 1.3.8.8). Catalysed by acyl-CoA dehydrogenase: L7H23_02240, L7H23_03660, L7H23_03665, L7H23_11725, L7H23_11740, L7H23_12500, L7H23_13695, L7H23_16385; long-chain-acyl-CoA dehydrogenase: L7H23_08250.
(18) trans-Oct-2-enoyl-CoA <=> (S)-3-Hydroxyoctanoyl-CoA. (S)-3-Hydroxyoctanoyl-CoA <=> trans-Oct-2-enoyl-CoA + H2O (R04746, EC 4.2.1.17). Catalysed by enoyl-CoA hydratase: L7H23_11675.
(19) (S)-3-Hydroxyoctanoyl-CoA <=> 3-Oxooctanoyl-CoA. (S)-3-Hydroxyoctanoyl-CoA + NAD+ <=> 3-Oxooctanoyl-CoA + NADH + H+ (R04745, EC 1.1.1.35). Catalysed by 3-hydroxyacyl-CoA dehydrogenase: L7H23_11690.
(20) 3-Oxooctanoyl-CoA <=> Hexanoyl-CoA + Acetyl-CoA. Hexanoyl-CoA + Acetyl-CoA <=> CoA + 3-Oxooctanoyl-CoA (R04747, EC 2.3.1.16). Catalysed by acetyl-CoA acyltransferase: L7H23_07685, L7H23_08245.
(21) Hexanoyl-CoA <=> trans-Hex-2-enoyl-CoA. Hexanoyl-CoA + FAD <=> trans-Hex-2-enoyl-CoA + FADH2 (R04751, EC 1.3.8.7, 1.3.8.8). Catalysed by acyl-CoA dehydrogenase: L7H23_02240, L7H23_03660, L7H23_03665, L7H23_11725, L7H23_11740, L7H23_12500, L7H23_13695, L7H23_16385; long-chain-acyl-CoA dehydrogenase: L7H23_08250.
(22) trans-Hex-2-enoyl-CoA <=> (S)-Hydroxyhexanoyl-CoA. (S)-Hydroxyhexanoyl-CoA <=> trans-Hex-2-enoyl-CoA + H2O (R04749, EC 4.2.1.17). Catalysed by enoyl-CoA hydratase: L7H23_11675.
(23) (S)-Hydroxyhexanoyl-CoA <=> 3-Oxohexanoyl-CoA. (S)-Hydroxyhexanoyl-CoA + NAD+ <=> 3-Oxohexanoyl-CoA + NADH + H+ (R04748, EC 1.1.1.35). Catalysed by 3-hydroxyacyl-CoA dehydrogenase: L7H23_11690.
(24) 3-Oxohexanoyl-CoA <=> Butanoyl-CoA + Acetyl-CoA. Acetyl-CoA + Butanoyl-CoA <=> CoA + 3-Oxohexanoyl-CoA (R01177, EC 2.3.1.16, 2.3.1.9). Catalysed by acetyl-CoA C-acetyltransferase: L7H23_02260, L7H23_03625, L7H23_03905, L7H23_06420, L7H23_06470, L7H23_15260, L7H23_17155, L7H23_17160; acetyl-CoA acyltransferase: L7H23_07685, L7H23_08245.
(25) Butanoyl-CoA <=> Crotonoyl-CoA. Butanoyl-CoA + FAD <=> FADH2 + Crotonoyl-CoA (R01175, EC 1.3.8.7). Catalysed by acyl-CoA dehydrogenase: L7H23_02240, L7H23_03660, L7H23_03665, L7H23_11725, L7H23_11740, L7H23_12500, L7H23_13695, L7H23_16385.
(26) Crotonoyl-CoA <=> (S)-3-Hydroxybutanoyl-CoA. (S)-3-Hydroxybutanoyl-CoA <=> Crotonoyl-CoA + H2O (R03026, EC 4.2.1.150, 4.2.1.17). Catalysed by enoyl-CoA hydratase: L7H23_11675; short-chain-enoyl-CoA hydratase: L7H23_05285.
(27) (S)-3-Hydroxybutanoyl-CoA <=> Acetoacetyl-CoA. (S)-3-Hydroxybutanoyl-CoA + NAD+ <=> Acetoacetyl-CoA + NADH + H+ (R01975, EC 1.1.1.35). Catalysed by 3-hydroxyacyl-CoA dehydrogenase: L7H23_11690.
(28) Acetoacetyl-CoA <=> Acetyl-CoA. 2 Acetyl-CoA <=> CoA + Acetoacetyl-CoA (R00238, EC 2.3.1.16, 2.3.1.9). Catalysed by acetyl-CoA C-acetyltransferase: L7H23_02260, L7H23_03625, L7H23_03905, L7H23_06420, L7H23_06470, L7H23_15260, L7H23_17155, L7H23_17160; acetyl-CoA acyltransferase: L7H23_07685, L7H23_08245.

Reaction sequence 3
(1) Acetyl-CoA + Oxaloacetate <=> Citrate. Citrate + CoA <=> Acetyl-CoA + H2O + Oxaloacetate (R00351, EC 2.3.3.1). Catalysed by citrate synthase: L7H23_02800.
(2) Citrate <=> Isocitrate. Citrate <=> cis-Aconitate + H2O (R01325, EC 4.2.1.3). Catalysed by aconitate hydratase A / 2-methylisocitrate dehydratase: acnA (L7H23_07990). Then: Isocitrate <=> cis-Aconitate + H2O (R01900, EC 4.2.1.3). Catalysed by aconitate hydratase A / 2-methylisocitrate dehydratase: acnA. Alternatively: Citrate <=> Isocitrate (R01324, EC 4.2.1.3). Catalysed by aconitate hydratase A / 2-methylisocitrate dehydratase: acnA.
(3) Isocitrate <=> 2-Oxoglutarate. Isocitrate + NADP+ <=> Oxalosuccinate + NADPH + H+ (R01899, EC 1.1.1.42). Catalysed by isocitrate dehydrogenase: L7H23_06360. Then: Oxalosuccinate <=> 2-Oxoglutarate + CO2 (R00268, EC 1.1.1.42). Catalysed by isocitrate dehydrogenase: L7H23_06360. Alternatively: Isocitrate + NADP+ <=> 2-Oxoglutarate + CO2 + NADPH + H+ (R00267, EC 1.1.1.42). Catalysed by isocitrate dehydrogenase: L7H23_06360.
(4) 2-Oxoglutarate + Enzyme N6-(lipoyl)lysine => [Dihydrolipoyllysine-residue succinyltransferase] S-succinyldihydrolipoyllysine. 2-Oxoglutarate + Thiamin diphosphate <=> 3-Carboxy-1-hydroxypropyl-ThPP + CO2 (R00621, EC 1.2.4.2). Catalysed by 2-oxoglutarate dehydrogenase E1 component: L7H23_07470. Then: 3-Carboxy-1-hydroxypropyl-ThPP + Enzyme N6-(lipoyl)lysine <=> [Dihydrolipoyllysine-residue succinyltransferase] S-succinyldihydrolipoyllysine + Thiamin diphosphate (R03316, EC 1.2.4.2). Catalysed by 2-oxoglutarate dehydrogenase E1 component: L7H23_07470. Alternatively: 2-Oxoglutarate + Enzyme N6-(lipoyl)lysine <=> [Dihydrolipoyllysine-residue succinyltransferase] S-succinyldihydrolipoyllysine + CO2 (R01700, EC 1.2.4.2). Catalysed by 2-oxoglutarate dehydrogenase E1 component: L7H23_07470.
(5) [Dihydrolipoyllysine-residue succinyltransferase] S-succinyldihydrolipoyllysine => Succinyl-CoA + Enzyme N6-(dihydrolipoyl)lysine. Succinyl-CoA + Enzyme N6-(dihydrolipoyl)lysine <=> CoA + [Dihydrolipoyllysine-residue succinyltransferase] S-succinyldihydrolipoyllysine (R02570, EC 2.3.1.61). Catalysed by 2-oxoglutarate dehydrogenase E2 component (dihydrolipoamide succinyltransferase): odhB (L7H23_07465).
(6) Enzyme N6-(dihydrolipoyl)lysine <=> Enzyme N6-(lipoyl)lysine. Enzyme N6-(dihydrolipoyl)lysine + NAD+ <=> Enzyme N6-(lipoyl)lysine + NADH + H+ (R07618, EC 1.8.1.4). Catalysed by dihydrolipoyl dehydrogenase: lpdA (L7H23_02315), lpdA (L7H23_07455).
- Alternative to steps 4-5: 2-Oxoglutarate <=> Succinyl-CoA. 2 Reduced ferredoxin + Succinyl-CoA + CO2 + 2 H+ <=> 2 Oxidized ferredoxin + 2-Oxoglutarate + CoA (R01197, EC 1.2.7.11, 1.2.7.3). Catalysed by 2-oxoglutarate/2-oxoacid ferredoxin oxidoreductase subunit alpha: L7H23_02200; 2-oxoglutarate/2-oxoacid ferredoxin oxidoreductase subunit beta: L7H23_02195.
(7) Succinyl-CoA <=> Succinate. ATP + Succinate + CoA <=> ADP + Orthophosphate + Succinyl-CoA (R00405, EC 6.2.1.5). Catalysed by succinyl-CoA synthetase alpha subunit: sucD (L7H23_07475); succinyl-CoA synthetase beta subunit: sucC (L7H23_13650).
(8) Succinate <=> Fumarate. Quinone + Succinate <=> Hydroquinone + Fumarate (R02164, EC 1.3.5.1). Catalysed by succinate dehydrogenase flavoprotein subunit: sdhA (L7H23_14045); succinate dehydrogenase iron-sulfur subunit: L7H23_07510; succinate dehydrogenase cytochrome b subunit: sdhC (L7H23_14035); succinate dehydrogenase membrane anchor subunit: sdhD (L7H23_14040).
(9) Fumarate <=> (S)-Malate. (S)-Malate <=> Fumarate + H2O (R01082, EC 4.2.1.2). Catalysed by fumarate hydratase, class I: L7H23_13580; fumarate hydratase, class II: fumC (L7H23_08210).
(10) (S)-Malate <=> Oxaloacetate. (S)-Malate + NAD+ <=> Oxaloacetate + NADH + H+ (R00342, EC 1.1.1.37). Catalysed by malate dehydrogenase: mdh (L7H23_07480).

Reaction sequence 4
(1) 5-Phospho-alpha-D-ribose 1-diphosphate + L-Glutamine <=> 5-Phosphoribosylamine. 5-Phosphoribosylamine + Diphosphate + L-Glutamate <=> L-Glutamine + 5-Phospho-alpha-D-ribose 1-diphosphate + H2O (R01072, EC 2.4.2.14). Catalysed by amidophosphoribosyltransferase: purF (L7H23_02155).
(2) 5-Phosphoribosylamine <=> 5'-Phosphoribosylglycinamide. ATP + 5-Phosphoribosylamine + Glycine <=> ADP + Orthophosphate + 5'-Phosphoribosylglycinamide (R04144, EC 6.3.4.13). Catalysed by phosphoribosylamine---glycine ligase: purD (L7H23_11880).
(3) 5'-Phosphoribosylglycinamide <=> 5'-Phosphoribosyl-N-formylglycinamide. 10-Formyltetrahydrofolate + 5'-Phosphoribosylglycinamide <=> Tetrahydrofolate + 5'-Phosphoribosyl-N-formylglycinamide (R04325, EC 2.1.2.2). Catalysed by phosphoribosylglycinamide formyltransferase 1: purN (L7H23_05095). Alternatively: Formate + ATP + 5'-Phosphoribosylglycinamide <=> ADP + Orthophosphate + 5'-Phosphoribosyl-N-formylglycinamide (R06974, EC 6.3.1.21). Catalysed by phosphoribosylglycinamide formyltransferase 2: purT (L7H23_16095).
(4) 5'-Phosphoribosyl-N-formylglycinamide <=> 2-(Formamido)-N1-(5'-phosphoribosyl)acetamidine. ATP + 5'-Phosphoribosyl-N-formylglycinamide + L-Glutamine + H2O <=> ADP + Orthophosphate + 2-(Formamido)-N1-(5'-phosphoribosyl)acetamidine + L-Glutamate (R04463, EC 6.3.5.3). Catalysed by phosphoribosylformylglycinamidine synthase subunit PurS: purS (L7H23_14535); phosphoribosylformylglycinamidine synthase subunit PurQ / glutaminase: purQ (L7H23_14540); phosphoribosylformylglycinamidine synthase subunit PurL: purL (L7H23_07270).
(5) 2-(Formamido)-N1-(5'-phosphoribosyl)acetamidine <=> Aminoimidazole ribotide. ATP + 2-(Formamido)-N1-(5'-phosphoribosyl)acetamidine <=> ADP + Orthophosphate + Aminoimidazole ribotide (R04208, EC 6.3.3.1). Catalysed by phosphoribosylformylglycinamidine cyclo-ligase: purM (L7H23_05090).
(6) Aminoimidazole ribotide <=> 5-Carboxyamino-1-(5-phospho-D-ribosyl)imidazole. ATP + Aminoimidazole ribotide + HCO3- <=> ADP + Orthophosphate + 5-Carboxyamino-1-(5-phospho-D-ribosyl)imidazole (R07404, EC 6.3.4.18). Catalysed by 5-(carboxyamino)imidazole ribonucleotide synthase: L7H23_12230.
(7) 5-Carboxyamino-1-(5-phospho-D-ribosyl)imidazole <=> 1-(5-Phospho-D-ribosyl)-5-amino-4-imidazolecarboxylate (R07405, EC 5.4.99.18). Catalysed by 5-(carboxyamino)imidazole ribonucleotide mutase: purE (L7H23_12235).
(8) 1-(5-Phospho-D-ribosyl)-5-amino-4-imidazolecarboxylate <=> 1-(5'-Phosphoribosyl)-5-amino-4-(N-succinocarboxamide)-imidazole. ATP + 1-(5-Phospho-D-ribosyl)-5-amino-4-imidazolecarboxylate + L-Aspartate <=> ADP + Orthophosphate + 1-(5'-Phosphoribosyl)-5-amino-4-(N-succinocarboxamide)-imidazole (R04591, EC 6.3.2.6). Catalysed by phosphoribosylaminoimidazole-succinocarboxamide synthase: L7H23_14505.
(9) 1-(5'-Phosphoribosyl)-5-amino-4-(N-succinocarboxamide)-imidazole <=> 1-(5'-Phosphoribosyl)-5-amino-4-imidazolecarboxamide. 1-(5'-Phosphoribosyl)-5-amino-4-(N-succinocarboxamide)-imidazole <=> Fumarate + 1-(5'-Phosphoribosyl)-5-amino-4-imidazolecarboxamide (R04559, EC 4.3.2.2). Catalysed by adenylosuccinate lyase: purB (L7H23_01860).
(10) 1-(5'-Phosphoribosyl)-5-amino-4-imidazolecarboxamide <=> 1-(5'-Phosphoribosyl)-5-formamido-4-imidazolecarboxamide. 10-Formyltetrahydrofolate + 1-(5'-Phosphoribosyl)-5-amino-4-imidazolecarboxamide <=> Tetrahydrofolate + 1-(5'-Phosphoribosyl)-5-formamido-4-imidazolecarboxamide (R04560, EC 2.1.2.3). Catalysed by phosphoribosylaminoimidazolecarboxamide formyltransferase / IMP cyclohydrolase: purH (L7H23_08300).
(11) 1-(5'-Phosphoribosyl)-5-formamido-4-imidazolecarboxamide <=> IMP. IMP + H2O <=> 1-(5'-Phosphoribosyl)-5-formamido-4-imidazolecarboxamide (R01127, EC 3.5.4.10). Catalysed by phosphoribosylaminoimidazolecarboxamide formyltransferase / IMP cyclohydrolase: purH.

Reaction sequence 5
(1) Pyruvate <=> (S)-2-Acetolactate. (S)-2-Acetolactate + CO2 <=> 2 Pyruvate (R00226, EC 2.2.1.6). Catalysed by acetolactate synthase I/II/III large subunit: L7H23_04580, L7H23_05245; acetolactate synthase I/III small subunit: ilvN (L7H23_04590).
(2) (S)-2-Acetolactate <=> 3-Hydroxy-3-methyl-2-oxobutanoic acid (R05071, EC 1.1.1.86). Catalysed by ketol-acid reductoisomerase: ilvC (L7H23_04600).
(3) 3-Hydroxy-3-methyl-2-oxobutanoic acid => (R)-2,3-Dihydroxy-3-methylbutanoate. (R)-2,3-Dihydroxy-3-methylbutanoate + NADP+ <=> 3-Hydroxy-3-methyl-2-oxobutanoic acid + NADPH + H+ (R04440, EC 1.1.1.86). Catalysed by ketol-acid reductoisomerase: ilvC.
- Alternative to steps 2-3: (S)-2-Acetolactate => (R)-2,3-Dihydroxy-3-methylbutanoate. (R)-2,3-Dihydroxy-3-methylbutanoate + NADP+ <=> (S)-2-Acetolactate + NADPH + H+ (R04439, EC 1.1.1.86). Catalysed by ketol-acid reductoisomerase: ilvC.
(4) (R)-2,3-Dihydroxy-3-methylbutanoate <=> 3-Methyl-2-oxobutanoic acid. (R)-2,3-Dihydroxy-3-methylbutanoate <=> 3-Methyl-2-oxobutanoic acid + H2O (R04441, EC 4.2.1.9). Catalysed by dihydroxy-acid dehydratase: ilvD (L7H23_02635).
(5) 3-Methyl-2-oxobutanoic acid <=> L-Valine. L-Valine + 2-Oxoglutarate <=> 3-Methyl-2-oxobutanoic acid + L-Glutamate (R01214, EC 2.6.1.42). Catalysed by branched-chain amino acid aminotransferase: L7H23_02295, L7H23_06980.
(6) New starting compound: 2-Oxobutanoate <=> (S)-2-Aceto-2-hydroxybutanoate. Pyruvate + 2-Oxobutanoate <=> (S)-2-Aceto-2-hydroxybutanoate + CO2 (R08648, EC 2.2.1.6). Catalysed by acetolactate synthase I/II/III large subunit: L7H23_04580, L7H23_05245; acetolactate synthase I/III small subunit: ilvN.
(7) (S)-2-Aceto-2-hydroxybutanoate <=> (R)-3-Hydroxy-3-methyl-2-oxopentanoate (R05069, EC 1.1.1.86). Catalysed by ketol-acid reductoisomerase: ilvC.
(8) (R)-3-Hydroxy-3-methyl-2-oxopentanoate => (R)-2,3-Dihydroxy-3-methylpentanoate. (R)-2,3-Dihydroxy-3-methylpentanoate + NADP+ <=> (R)-3-Hydroxy-3-methyl-2-oxopentanoate + NADPH + H+ (R05068, EC 1.1.1.86). Catalysed by ketol-acid reductoisomerase: ilvC.
(9) (R)-2,3-Dihydroxy-3-methylpentanoate <=> (S)-3-Methyl-2-oxopentanoic acid. (R)-2,3-Dihydroxy-3-methylpentanoate <=> (S)-3-Methyl-2-oxopentanoic acid + H2O (R05070, EC 4.2.1.9). Catalysed by dihydroxy-acid dehydratase: ilvD.
(10) (S)-3-Methyl-2-oxopentanoic acid <=> L-Isoleucine. L-Isoleucine + 2-Oxoglutarate <=> (S)-3-Methyl-2-oxopentanoic acid + L-Glutamate (R02199, EC 2.6.1.42). Catalysed by branched-chain amino acid aminotransferase: L7H23_02295, L7H23_06980.

Reaction sequence 6
(1) 5-Phospho-alpha-D-ribose 1-diphosphate <=> 1-(5-Phospho-D-ribosyl)-ATP. 1-(5-Phospho-D-ribosyl)-ATP + Diphosphate <=> ATP + 5-Phospho-alpha-D-ribose 1-diphosphate (R01071, EC 2.4.2.17). Catalysed by ATP phosphoribosyltransferase: hisG (L7H23_17675); ATP phosphoribosyltransferase regulatory subunit: L7H23_16030.
(2) 1-(5-Phospho-D-ribosyl)-ATP <=> Phosphoribosyl-AMP. 1-(5-Phospho-D-ribosyl)-ATP + H2O <=> Phosphoribosyl-AMP + Diphosphate (R04035, EC 3.6.1.31). Catalysed by phosphoribosyl-ATP pyrophosphohydrolase: L7H23_11990.
(3) Phosphoribosyl-AMP <=> 5-(5-Phospho-D-ribosylaminoformimino)-1-(5-phosphoribosyl)-imidazole-4-carboxamide. Phosphoribosyl-AMP + H2O <=> 5-(5-Phospho-D-ribosylaminoformimino)-1-(5-phosphoribosyl)-imidazole-4-carboxamide (R04037, EC 3.5.4.19). Catalysed by phosphoribosyl-AMP cyclohydrolase: hisI (L7H23_02150).
(4) 5-(5-Phospho-D-ribosylaminoformimino)-1-(5-phosphoribosyl)-imidazole-4-carboxamide <=> N-(5'-Phospho-D-1'-ribulosylformimino)-5-amino-1-(5''-phospho-D-ribosyl)-4-imidazolecarboxamide (R04640, EC 5.3.1.16). Catalysed by phosphoribosylformimino-5-aminoimidazole carboxamide ribotide isomerase: hisA (L7H23_08185).
(5) N-(5'-Phospho-D-1'-ribulosylformimino)-5-amino-1-(5''-phospho-D-ribosyl)-4-imidazolecarboxamide <=> D-erythro-1-(Imidazol-4-yl)glycerol 3-phosphate. N-(5'-Phospho-D-1'-ribulosylformimino)-5-amino-1-(5''-phospho-D-ribosyl)-4-imidazolecarboxamide + L-Glutamine <=> D-erythro-1-(Imidazol-4-yl)glycerol 3-phosphate + 1-(5'-Phosphoribosyl)-5-amino-4-imidazolecarboxamide + L-Glutamate (R04558, EC 4.3.2.10). Catalysed by imidazole glycerol-phosphate synthase subunit HisF: hisF (L7H23_08180); imidazole glycerol-phosphate synthase subunit HisH: hisH (L7H23_08190).
(6) D-erythro-1-(Imidazol-4-yl)glycerol 3-phosphate <=> 3-(Imidazol-4-yl)-2-oxopropyl phosphate. D-erythro-1-(Imidazol-4-yl)glycerol 3-phosphate <=> 3-(Imidazol-4-yl)-2-oxopropyl phosphate + H2O (R03457, EC 4.2.1.19). Catalysed by imidazoleglycerol-phosphate dehydratase: hisB (L7H23_08195).
(7) 3-(Imidazol-4-yl)-2-oxopropyl phosphate <=> L-Histidinol phosphate. L-Histidinol phosphate + 2-Oxoglutarate <=> 3-(Imidazol-4-yl)-2-oxopropyl phosphate + L-Glutamate (R03243, EC 2.6.1.9). Catalysed by histidinol-phosphate aminotransferase: hisC (L7H23_10850).
(8) L-Histidinol phosphate <=> L-Histidinol. L-Histidinol phosphate + H2O <=> L-Histidinol + Orthophosphate (R03013, EC 3.1.3.15). Catalysed by histidinol-phosphatase: hisN (L7H23_10320).
(9) L-Histidinol <=> L-Histidinal. L-Histidinol + NAD+ <=> L-Histidinal + NADH + H+ (R03012, EC 1.1.1.23). Catalysed by histidinol dehydrogenase: hisD (L7H23_17680).
(10) L-Histidinal <=> L-Histidine. L-Histidinal + H2O + NAD+ <=> L-Histidine + NADH + H+ (R01163, EC 1.1.1.23). Catalysed by histidinol dehydrogenase: hisD.

Reaction sequence 7
(1) L-Aspartate <=> 4-Phospho-L-aspartate. ATP + L-Aspartate <=> ADP + 4-Phospho-L-aspartate (R00480, EC 2.7.2.4). Catalysed by aspartate kinase: L7H23_06625.
(2) 4-Phospho-L-aspartate <=> L-Aspartate 4-semialdehyde. L-Aspartate 4-semialdehyde + Orthophosphate + NADP+ <=> 4-Phospho-L-aspartate + NADPH + H+ (R02291, EC 1.2.1.11). Catalysed by aspartate-semialdehyde dehydrogenase: L7H23_13255.
(3) L-Aspartate 4-semialdehyde <=> (2S,4S)-4-Hydroxy-2,3,4,5-tetrahydrodipicolinate. L-Aspartate 4-semialdehyde + Pyruvate <=> (2S,4S)-4-Hydroxy-2,3,4,5-tetrahydrodipicolinate + H2O (R10147, EC 4.3.3.7). Catalysed by 4-hydroxy-tetrahydrodipicolinate synthase: dapA (L7H23_04940).
(4) (2S,4S)-4-Hydroxy-2,3,4,5-tetrahydrodipicolinate <=> 2,3,4,5-Tetrahydrodipicolinate. 2,3,4,5-Tetrahydrodipicolinate + NAD+ + H2O <=> (2S,4S)-4-Hydroxy-2,3,4,5-tetrahydrodipicolinate + NADH + H+ (R04198, EC 1.17.1.8). Catalysed by 4-hydroxy-tetrahydrodipicolinate reductase: dapB (L7H23_09360). Alternatively: 2,3,4,5-Tetrahydrodipicolinate + NADP+ + H2O <=> (2S,4S)-4-Hydroxy-2,3,4,5-tetrahydrodipicolinate + NADPH + H+ (R04199, EC 1.17.1.8). Catalysed by 4-hydroxy-tetrahydrodipicolinate reductase: dapB.
(5) 2,3,4,5-Tetrahydrodipicolinate <=> N-Succinyl-2-L-amino-6-oxoheptanedioate. Succinyl-CoA + 2,3,4,5-Tetrahydrodipicolinate + H2O <=> CoA + N-Succinyl-2-L-amino-6-oxoheptanedioate (R04365, EC 2.3.1.117). Catalysed by 2,3,4,5-tetrahydropyridine-2,6-dicarboxylate N-succinyltransferase: dapD (L7H23_10565).
(6) N-Succinyl-2-L-amino-6-oxoheptanedioate <=> N-Succinyl-LL-2,6-diaminoheptanedioate. N-Succinyl-LL-2,6-diaminoheptanedioate + 2-Oxoglutarate <=> N-Succinyl-2-L-amino-6-oxoheptanedioate + L-Glutamate (R04475, EC 2.6.1.17). Catalysed by acetylornithine/N-succinyldiaminopimelate aminotransferase: L7H23_00545; N-succinyldiaminopimelate aminotransferase: L7H23_04220.
(7) N-Succinyl-LL-2,6-diaminoheptanedioate <=> LL-2,6-Diaminoheptanedioate. N-Succinyl-LL-2,6-diaminoheptanedioate + H2O <=> Succinate + LL-2,6-Diaminoheptanedioate (R02734, EC 3.5.1.18). Catalysed by succinyl-diaminopimelate desuccinylase: dapE (L7H23_09155).
(8) LL-2,6-Diaminoheptanedioate <=> meso-2,6-Diaminoheptanedioate (R02735, EC 5.1.1.7). Catalysed by diaminopimelate epimerase: dapF (L7H23_13200).
(9) meso-2,6-Diaminoheptanedioate <=> L-Lysine. meso-2,6-Diaminoheptanedioate <=> L-Lysine + CO2 (R00451, EC 4.1.1.20). Catalysed by diaminopimelate decarboxylase: L7H23_06150, lysA (L7H23_14685).

This pathway is Metabolic pathways - Sphingopyxis sp. BSN-002.
KEGG pathway spbs01100
Class: Pathway map
